Pathway: 2-Oxocarboxylic acid metabolism - Bacteroidales bacterium CF
KEGG pathway bacc01210
Organism: Bacteroidales bacterium CF (Prokaryotes > Bacteria > Bacteroidota > unclassified Bacteroidales)
The steps and any description are KEGG's general ones. This genome's genes are matched to them by orthology.
Class: Pathway map

Valine/isoleucine biosynthesis, pyruvate => valine / 2-oxobutanoate => isoleucine (module M00019, complete in this genome):
1) Pyruvate => (S)-2-Acetolactate. (S)-2-Acetolactate + CO2 <=> 2 Pyruvate (R00226, EC 2.2.1.6). Catalysed by acetolactate synthase I/II/III large subunit: ilvB (BRDCF_p647); acetolactate synthase I/III small subunit: ilvH (BRDCF_p648).
2) (S)-2-Acetolactate <=> 3-Hydroxy-3-methyl-2-oxobutanoic acid (R05071, EC 1.1.1.86). Catalysed by ketol-acid reductoisomerase: ilvC (BRDCF_p649).
3) 3-Hydroxy-3-methyl-2-oxobutanoic acid => (R)-2,3-Dihydroxy-3-methylbutanoate. (R)-2,3-Dihydroxy-3-methylbutanoate + NADP+ <=> 3-Hydroxy-3-methyl-2-oxobutanoic acid + NADPH + H+ (R04440, EC 1.1.1.86). Catalysed by ketol-acid reductoisomerase: ilvC.
- Alternative to steps 2-3: (S)-2-Acetolactate => (R)-2,3-Dihydroxy-3-methylbutanoate. (R)-2,3-Dihydroxy-3-methylbutanoate + NADP+ <=> (S)-2-Acetolactate + NADPH + H+ (R04439, EC 1.1.1.86). Catalysed by ketol-acid reductoisomerase: ilvC.
4) (R)-2,3-Dihydroxy-3-methylbutanoate => 3-Methyl-2-oxobutanoic acid. (R)-2,3-Dihydroxy-3-methylbutanoate <=> 3-Methyl-2-oxobutanoic acid + H2O (R04441, EC 4.2.1.9). Catalysed by dihydroxy-acid dehydratase: ilvD (BRDCF_p646).
5) 3-Methyl-2-oxobutanoic acid <=> L-Valine. L-Valine + 2-Oxoglutarate <=> 3-Methyl-2-oxobutanoic acid + L-Glutamate (R01214, EC 2.6.1.42). Catalysed by branched-chain amino acid aminotransferase: ilvE (BRDCF_p651).
6) New starting compound: 2-Oxobutanoate => (S)-2-Aceto-2-hydroxybutanoate. Pyruvate + 2-Oxobutanoate <=> (S)-2-Aceto-2-hydroxybutanoate + CO2 (R08648, EC 2.2.1.6). Catalysed by acetolactate synthase I/II/III large subunit: ilvB; acetolactate synthase I/III small subunit: ilvH.
7) (S)-2-Aceto-2-hydroxybutanoate <=> (R)-3-Hydroxy-3-methyl-2-oxopentanoate (R05069, EC 1.1.1.86). Catalysed by ketol-acid reductoisomerase: ilvC.
8) (R)-3-Hydroxy-3-methyl-2-oxopentanoate => (R)-2,3-Dihydroxy-3-methylpentanoate. (R)-2,3-Dihydroxy-3-methylpentanoate + NADP+ <=> (R)-3-Hydroxy-3-methyl-2-oxopentanoate + NADPH + H+ (R05068, EC 1.1.1.86). Catalysed by ketol-acid reductoisomerase: ilvC.
9) (R)-2,3-Dihydroxy-3-methylpentanoate => (S)-3-Methyl-2-oxopentanoic acid. (R)-2,3-Dihydroxy-3-methylpentanoate <=> (S)-3-Methyl-2-oxopentanoic acid + H2O (R05070, EC 4.2.1.9). Catalysed by dihydroxy-acid dehydratase: ilvD.
10) (S)-3-Methyl-2-oxopentanoic acid <=> L-Isoleucine. L-Isoleucine + 2-Oxoglutarate <=> (S)-3-Methyl-2-oxopentanoic acid + L-Glutamate (R02199, EC 2.6.1.42). Catalysed by branched-chain amino acid aminotransferase: ilvE.

Leucine biosynthesis, 2-oxoisovalerate => 2-oxoisocaproate (module M00432, complete in this genome):
1) 3-Methyl-2-oxobutanoic acid + Acetyl-CoA => alpha-Isopropylmalate. alpha-Isopropylmalate + CoA <=> Acetyl-CoA + 3-Methyl-2-oxobutanoic acid + H2O (R01213, EC 2.3.3.13). Catalysed by 2-isopropylmalate synthase: leuA (BRDCF_p1102).
2) alpha-Isopropylmalate => (2R,3S)-3-Isopropylmalate. alpha-Isopropylmalate <=> 2-Isopropylmaleate + H2O (R03968, EC 4.2.1.33). Catalysed by 3-isopropylmalate/(R)-2-methylmalate dehydratase large subunit: leuC (BRDCF_p1101); 3-isopropylmalate/(R)-2-methylmalate dehydratase small subunit: leuD (BRDCF_p1100). Then: (2R,3S)-3-Isopropylmalate <=> 2-Isopropylmaleate + H2O (R04001, EC 4.2.1.33). Catalysed by 3-isopropylmalate/(R)-2-methylmalate dehydratase large subunit: leuC; 3-isopropylmalate/(R)-2-methylmalate dehydratase small subunit: leuD.
3) (2R,3S)-3-Isopropylmalate => 4-Methyl-2-oxopentanoate. (2R,3S)-3-Isopropylmalate + NAD+ <=> (2S)-2-Isopropyl-3-oxosuccinate + NADH + H+ (R04426, EC 1.1.1.85). Catalysed by 3-isopropylmalate dehydrogenase: leuB (BRDCF_p1099). Then: 4-Methyl-2-oxopentanoate + CO2 <=> (2S)-2-Isopropyl-3-oxosuccinate (R01652). Non-enzymatic.

Pyruvate oxidation, pyruvate => acetyl-CoA (module M00307, complete in this genome):
1) Pyruvate + Thiamin diphosphate => 2-(alpha-Hydroxyethyl)thiamine diphosphate. Pyruvate + Thiamin diphosphate <=> 2-(alpha-Hydroxyethyl)thiamine diphosphate + CO2 (R00014, EC 1.2.4.1, 2.2.1.6). Catalysed by pyruvate dehydrogenase E1 component subunit alpha: pdhA (BRDCF_p1906); pyruvate dehydrogenase E1 component subunit beta: pdhB (BRDCF_p1907); acetolactate synthase I/II/III large subunit: ilvB; acetolactate synthase I/III small subunit: ilvH.
2) 2-(alpha-Hydroxyethyl)thiamine diphosphate + Enzyme N6-(lipoyl)lysine <=> [Dihydrolipoyllysine-residue acetyltransferase] S-acetyldihydrolipoyllysine + Thiamin diphosphate (R03270, EC 1.2.4.1). Catalysed by pyruvate dehydrogenase E1 component subunit alpha: pdhA; pyruvate dehydrogenase E1 component subunit beta: pdhB.
3) [Dihydrolipoyllysine-residue acetyltransferase] S-acetyldihydrolipoyllysine => Acetyl-CoA + Enzyme N6-(dihydrolipoyl)lysine. Acetyl-CoA + Enzyme N6-(dihydrolipoyl)lysine <=> CoA + [Dihydrolipoyllysine-residue acetyltransferase] S-acetyldihydrolipoyllysine (R02569, EC 2.3.1.12). Catalysed by pyruvate dehydrogenase E2 component (dihydrolipoyllysine-residue acetyltransferase): pdhC (BRDCF_p1908).
- Alternative to steps 1-3: Pyruvate => Acetyl-CoA. Pyruvate + CoA + NAD+ <=> Acetyl-CoA + CO2 + NADH + H+ (R00209, EC 1.2.1.104). Catalysed by pyruvate dehydrogenase E1 component subunit alpha: pdhA; pyruvate dehydrogenase E1 component subunit beta: pdhB; dihydrolipoyl dehydrogenase: bfmBC (BRDCF_p1909), lpd (BRDCF_p763); pyruvate dehydrogenase E2 component (dihydrolipoyllysine-residue acetyltransferase): pdhC. Alternatively: 2 Reduced ferredoxin + Acetyl-CoA + CO2 + 2 H+ <=> 2 Oxidized ferredoxin + Pyruvate + CoA (R01196, EC 1.2.7.1, 1.2.7.11). Catalysed by 2-oxoglutarate/2-oxoacid ferredoxin oxidoreductase subunit alpha: korA (BRDCF_p1547), BRDCF_p995; 2-oxoglutarate/2-oxoacid ferredoxin oxidoreductase subunit beta: korB (BRDCF_p1548), BRDCF_p994; pyruvate-ferredoxin/flavodoxin oxidoreductase: nifJ (BRDCF_p347). Alternatively: Pyruvate + CoA + Oxidized flavodoxin <=> Acetyl-CoA + CO2 + Reduced flavodoxin (R10866, EC 1.2.8.1). Catalysed by pyruvate-ferredoxin/flavodoxin oxidoreductase: nifJ.
4) Enzyme N6-(dihydrolipoyl)lysine => Enzyme N6-(lipoyl)lysine. Enzyme N6-(dihydrolipoyl)lysine + NAD+ <=> Enzyme N6-(lipoyl)lysine + NADH + H+ (R07618, EC 1.8.1.4). Catalysed by dihydrolipoyl dehydrogenase: bfmBC, lpd.

Ornithine biosynthesis, glutamate => ornithine (module M00028, partly present):
1) L-Glutamate => N-Acetyl-L-glutamate. Reaction R00259. No gene is listed for this step.
2) N-Acetyl-L-glutamate => N-Acetyl-L-glutamate 5-phosphate. ATP + N-Acetyl-L-glutamate <=> ADP + N-Acetyl-L-glutamate 5-phosphate (R02649, EC 2.7.2.8). Catalysed by acetylglutamate kinase: argB (BRDCF_p437).
3) N-Acetyl-L-glutamate 5-phosphate => N-Acetyl-L-glutamate 5-semialdehyde. N-Acetyl-L-glutamate 5-semialdehyde + Orthophosphate + NADP+ <=> N-Acetyl-L-glutamate 5-phosphate + NADPH + H+ (R03443, EC 1.2.1.38). Catalysed by N-acetyl-gamma-glutamyl-phosphate reductase: argC (BRDCF_p434).
4) N-Acetyl-L-glutamate 5-semialdehyde => N-Acetylornithine. N-Acetylornithine + 2-Oxoglutarate <=> N-Acetyl-L-glutamate 5-semialdehyde + L-Glutamate (R02283, EC 2.6.1.11). Catalysed by acetylornithine/N-succinyldiaminopimelate aminotransferase: argD (BRDCF_p435).
5) N-Acetylornithine => L-Ornithine. N-Acetylornithine + H2O <=> Acetate + L-Ornithine (R00669, EC 3.5.1.16). Catalysed by acetylornithine deacetylase: dapE (BRDCF_p438).

Isoleucine biosynthesis, pyruvate => 2-oxobutanoate (module M00535, partly present):
1) Pyruvate => (R)-2-Methylmalate. Reaction R07399. No gene is listed for this step.
2) (R)-2-Methylmalate => 2-Methylmaleate. (R)-2-Methylmalate <=> 2-Methylmaleate + H2O (R03896, EC 4.2.1.35). Catalysed by 3-isopropylmalate/(R)-2-methylmalate dehydratase large subunit: leuC; 3-isopropylmalate/(R)-2-methylmalate dehydratase small subunit: leuD.
3) 2-Methylmaleate => D-erythro-3-Methylmalate. 2-Methylmaleate + H2O <=> D-erythro-3-Methylmalate (R03898, EC 4.2.1.35). Catalysed by 3-isopropylmalate/(R)-2-methylmalate dehydratase large subunit: leuC; 3-isopropylmalate/(R)-2-methylmalate dehydratase small subunit: leuD.
4) D-erythro-3-Methylmalate => 2-Oxobutanoate. 2-Oxobutanoate + CO2 + NADH + H+ <=> D-erythro-3-Methylmalate + NAD+ (R00994, EC 1.1.1.85). Catalysed by 3-isopropylmalate dehydrogenase: leuB.

Further reactions:
- 4-Phospho-L-aspartate => L-Aspartate 4-semialdehyde. L-Aspartate 4-semialdehyde + Orthophosphate + NADP+ <=> 4-Phospho-L-aspartate + NADPH + H+ (R02291, EC 1.2.1.11). Catalysed by aspartate-semialdehyde dehydrogenase: asd (BRDCF_p414).
- Links 2-Oxoglutarate + L-Phenylalanine and L-Glutamate + Phenylpyruvate. L-Phenylalanine + 2-Oxoglutarate <=> Phenylpyruvate + L-Glutamate (R00694, EC 2.6.1.1). Catalysed by aspartate aminotransferase: yugH (BRDCF_p1326).
- Links 2-Oxoglutarate + L-Tyrosine and L-Glutamate + 3-(4-Hydroxyphenyl)pyruvate. L-Tyrosine + 2-Oxoglutarate <=> 3-(4-Hydroxyphenyl)pyruvate + L-Glutamate (R00734, EC 2.6.1.1). Catalysed by aspartate aminotransferase: yugH.
- 2-Oxoglutarate => Succinyl-CoA. 2 Reduced ferredoxin + Succinyl-CoA + CO2 + 2 H+ <=> 2 Oxidized ferredoxin + 2-Oxoglutarate + CoA (R01197, EC 1.2.7.11, 1.2.7.3). Catalysed by 2-oxoglutarate/2-oxoacid ferredoxin oxidoreductase subunit alpha: korA, BRDCF_p995; 2-oxoglutarate/2-oxoacid ferredoxin oxidoreductase subunit beta: korB, BRDCF_p994; 2-oxoglutarate ferredoxin oxidoreductase subunit delta: BRDCF_p996; 2-oxoglutarate ferredoxin oxidoreductase subunit gamma: BRDCF_p993.
- 2-Oxoglutarate => Succinyl-CoA. 2-Oxoglutarate + CoA + NAD+ <=> Succinyl-CoA + CO2 + NADH + H+ (R08549, EC 1.2.1.105). Catalysed by dihydrolipoyl dehydrogenase: bfmBC, lpd.
- 2-Oxoadipate => Glutaryl-CoA. 2-Oxoadipate + CoA + NAD+ <=> Glutaryl-CoA + CO2 + NADH + H+ (R01933, EC 1.2.1.-). Catalysed by dihydrolipoyl dehydrogenase: bfmBC, lpd.
- 2-Oxoadipate <=> L-2-Aminoadipate. L-2-Aminoadipate + 2-Oxoglutarate <=> 2-Oxoadipate + L-Glutamate (R01939, EC 2.6.1.39). Catalysed by 2-aminoadipate transaminase: ydcR (BRDCF_p1363).
- 3-Methyl-2-oxobutanoic acid => 2-Methylpropanoyl-CoA. 3-Methyl-2-oxobutanoic acid + CoA + NAD+ <=> 2-Methylpropanoyl-CoA + CO2 + NADH + H+ (R01210, EC 1.2.1.25). Catalysed by dihydrolipoyl dehydrogenase: bfmBC, lpd.
- 2-Oxobutanoate <=> (S)-2-Aminobutanoate. (S)-2-Aminobutanoate + 2-Oxoglutarate <=> 2-Oxobutanoate + L-Glutamate (R10991, EC 2.6.1.42). Catalysed by branched-chain amino acid aminotransferase: ilvE.
- (S)-3-Methyl-2-oxopentanoic acid => (S)-2-Methylbutanoyl-CoA. (S)-3-Methyl-2-oxopentanoic acid + CoA + NAD+ <=> (S)-2-Methylbutanoyl-CoA + CO2 + NADH + H+ (R03171, EC 1.2.1.25). Catalysed by dihydrolipoyl dehydrogenase: bfmBC, lpd.
- Oxaloacetate <=> L-Aspartate. L-Aspartate + 2-Oxoglutarate <=> Oxaloacetate + L-Glutamate (R00355, EC 2.6.1.1). Catalysed by aspartate aminotransferase: yugH.
- alpha-Isopropylmalate => (2R,3S)-3-Isopropylmalate. (2R,3S)-3-Isopropylmalate <=> alpha-Isopropylmalate (R10170, EC 4.2.1.33). Catalysed by 3-isopropylmalate/(R)-2-methylmalate dehydratase large subunit: leuC; 3-isopropylmalate/(R)-2-methylmalate dehydratase small subunit: leuD.
- (2R,3S)-3-Isopropylmalate => 4-Methyl-2-oxopentanoate. (2R,3S)-3-Isopropylmalate + NAD+ <=> 4-Methyl-2-oxopentanoate + CO2 + NADH + H+ (R10052, EC 1.1.1.85). Catalysed by 3-isopropylmalate dehydrogenase: leuB.
- 4-Methyl-2-oxopentanoate <=> L-Leucine. L-Leucine + 2-Oxoglutarate <=> 4-Methyl-2-oxopentanoate + L-Glutamate (R01090, EC 2.6.1.42). Catalysed by branched-chain amino acid aminotransferase: ilvE.
- 4-Methyl-2-oxopentanoate => 3-Methylbutanoyl-CoA. 4-Methyl-2-oxopentanoate + CoA + NAD+ <=> 3-Methylbutanoyl-CoA + CO2 + NADH + H+ (R01651, EC 1.2.1.25). Catalysed by dihydrolipoyl dehydrogenase: bfmBC, lpd.
- L-Alanine <=> Pyruvate. L-Alanine + Glyoxylate <=> Pyruvate + Glycine (R00369, EC 2.6.1.-). Catalysed by 2-aminoadipate transaminase: ydcR.
- 2-(2'-Methylthio)ethylmalic acid <=> 3-(2'-Methylthio)ethylmalic acid (R08620, EC 4.2.1.170). Catalysed by 3-isopropylmalate/(R)-2-methylmalate dehydratase large subunit: leuC.
- Links 2-Oxo-5-methylthiopentanoic acid and Homomethionine. 2-Oxo-5-methylthiopentanoic acid + L-Amino acid <=> Homomethionine + 2-Oxo acid (R08622, EC 2.6.1.-). Catalysed by branched-chain amino acid aminotransferase: ilvE.
- 2-(3'-Methylthio)propylmalic acid <=> 3-(3'-Methylthio)propylmalic acid (R08624, EC 4.2.1.170). Catalysed by 3-isopropylmalate/(R)-2-methylmalate dehydratase large subunit: leuC.
- Links 2-Oxo-6-methylthiohexanoic acid and Dihomomethionine. 2-Oxo-6-methylthiohexanoic acid + L-Amino acid <=> Dihomomethionine + 2-Oxo acid (R08626, EC 2.6.1.-). Catalysed by branched-chain amino acid aminotransferase: ilvE.
- 2-(4'-Methylthio)butylmalic acid <=> 3-(4'-Methylthio)butylmalic acid (R08628, EC 4.2.1.170). Catalysed by 3-isopropylmalate/(R)-2-methylmalate dehydratase large subunit: leuC.
- 2-(5'-Methylthio)pentylmalic acid <=> 3-(5'-Methylthio)pentylmalic acid (R08634, EC 4.2.1.170). Catalysed by 3-isopropylmalate/(R)-2-methylmalate dehydratase large subunit: leuC.
- 2-(6'-Methylthio)hexylmalic acid <=> 3-(6'-Methylthio)hexylmalic acid (R08641, EC 4.2.1.170). Catalysed by 3-isopropylmalate/(R)-2-methylmalate dehydratase large subunit: leuC.
- 2-(7'-Methylthio)heptylmalic acid <=> 3-(7'-Methylthio)heptylmalic acid (R08645, EC 4.2.1.170). Catalysed by 3-isopropylmalate/(R)-2-methylmalate dehydratase large subunit: leuC.

Modules complete in this genome:
- Valine/isoleucine biosynthesis, pyruvate => valine / 2-oxobutanoate => isoleucine (M00019)
- Leucine biosynthesis, 2-oxoisovalerate => 2-oxoisocaproate (M00432)
- Pyruvate oxidation, pyruvate => acetyl-CoA (M00307)
